One subsystem of 2702.503 (emmamglass/bacterialvaginosis_interactions), a genome-scale metabolic model of Gardnerella vaginalis: 12 reactions and 6 genes.
The model file names no subsystems; reactions are grouped by the subsystem or pathway that their identifiers have in BiGG, VMH, KEGG or MetaCyc, so a group may be only a fragment of its pathway.
Gene identifiers with a prefix, such as gva:HMPREF0424_1148, appear to be sequence matches in KEGG and can belong to other species.

1. Phosphoglucosamine Mutase, EC 5.4.2.10
   D-Glucosamine phosphate <=> D-Glucosamine1-phosphate  (cytosol)
   Genes: gva:HMPREF0424_1148

2. Glucosamine-1-Phosphate N-Acetyltransferase, EC 2.3.1.157
   Acetyl-CoA + D-Glucosamine1-phosphate => CoA + H+ + N-Acetyl-D-glucosamine1-phosphate  (cytosol)
   Genes: gvh:HMPREF9231_0599

3. Udp-N-Acetylglucosamine Diphosphorylase, EC 2.7.7.23
   N-Acetyl-D-glucosamine1-phosphate + UTP <=> PPi + UDP-N-acetylglucosamine  (cytosol)
   Genes: gvh:HMPREF9231_0599

4. Phosphoenolpyruvate:Udp-N-Acetyl-D-Glucosamine 1-Carboxyvinyl-Transferase, EC 2.5.1.7
   UDP-N-acetylglucosamine + Phosphoenolpyruvate => UDP-N-acetylglucosamine enolpyruvate + Phosphate  (cytosol)
   Genes: gva:HMPREF0424_0206

5. UDP-N-acetylmuramate:NADP+ oxidoreductase, EC 1.1.1.158, 1.3.1.98
   UDP-MurNAc + NADP <=> NADPH + H+ + UDP-N-acetylglucosamine enolpyruvate  (cytosol)
   Genes: gva:HMPREF0424_0240

6. UDP-N-acetylmuramate:NADP+ oxidoreductase, EC 1.1.1.158, 1.3.1.98
   UDP-MurNAc + NAD <=> NADH + H+ + UDP-N-acetylglucosamine enolpyruvate  (cytosol)
   Genes: gva:HMPREF0424_0240

7. UDP-N-acetyl-D-glucosamine 2-epimerase, EC 5.1.3.14
   UDP-N-acetylglucosamine <=> UDP-N-acetyl-D-mannosamine  (cytosol)

8. N-Acetyl-D-Mannosamine N-Acetylmannosaminohydrolase, EC 3.2.1.-, 5.1.3.14
   N-Acetyl-D-mannosamine + UDP <=> UDP-N-acetyl-D-mannosamine + H2O  (cytosol)

9. Udp-4-Deoxy-4-Formamido-L-Arabinose:Undecaprenyl-Phosphate 4-Deoxy-4-Formamido-L-Arabinosyltransferase, EC 2.4.2.-, 2.7.8.30
   UDP-L-Ara4FN + H+ + Undecaprenylphosphate <=> Undecaprenyl phosphate alpha-L-Ara4FN + UDP  (cytosol)
   Genes: pdq:CL55_00014920

10. chitobiose N-acetylglucosaminohydrolase, EC 3.2.1.52
   Chitobiose + H2O <=> 2 N-Acetyl-beta-D-glucosamine  (cytosol)
   Genes: rim:ROI_35740

11. N-Acetyl-D-Glucosamine 2-Epimerase, EC 2.7.1.59, 5.1.3.8
   N-Acetyl-D-glucosamine <=> N-Acetyl-D-mannosamine  (cytosol)

12. Protein-N(pai)-phosphohistidine:sugar N(pai)-phosphotransferase, EC 2.7.1.69
   N-Acetylmuramate + Protein N-pros-phosphohistidine <=> Protein histidine + MurNAc 6-phosphate  (cytosol)

Subsystem: Amino sugar and nucleotide sugar metabolism